Mada85 (Talon-Jost/SynCom): L-asparagine biosynthesis III (tRNA-dependent)
Organism: an organism or community that the file does not name
5 reactions and 7 genes.

reaction | equation | compartment | EC | gene rule | PMID
rxn00189_c0: L-Glutamine amidohydrolase | H2O + L-Glutamine -> NH3 + L-Glutamate | cytosol | 3.5.1.38, 3.5.1.2 | gnl_DSMZ_unitig_0_quiver_consensus_1519761_1520339 and gnl_DSMZ_unitig_0_quiver_consensus_1910812_1910180 and gnl_DSMZ_unitig_0_quiver_consensus_233039_233695 | -
rxn01153_c0: D-Glutamine amidohydrolase | H2O + D-Glutamine -> NH3 + D-Glutamate | cytosol | 3.5.1.38, 3.5.1.2 | gnl_DSMZ_unitig_0_quiver_consensus_1519761_1520339 and gnl_DSMZ_unitig_0_quiver_consensus_1910812_1910180 and gnl_DSMZ_unitig_0_quiver_consensus_233039_233695 | -
rxn06936_c0: L-Aspartate:tRNA(Asp) ligase (AMP-forming) | ATP + L-Aspartate + tRNA(Asp) <-> PPi + H+ + AMP + L-Aspartyl-tRNA(Asp) | cytosol | 6.1.1.23 | gnl_DSMZ_unitig_0_quiver_consensus_1868968_1867187 | -
rxn06433_c0: L-Aspartate:tRNAAsn ligase (AMP-forming) | ATP + L-Aspartate + tRNA(Asn) -> PPi + H+ + AMP + Asp-tRNA(Asn) | cytosol | 6.1.1.23 | gnl_DSMZ_unitig_0_quiver_consensus_1868968_1867187 | -
rxn90115_c0: asparaginyl-tRNA synthase (glutamine-hydrolysing) | 2 H2O + ATP + L-Glutamine + Asp-tRNA(Asn) -> Phosphate + 2 H+ + ADP + L-Glutamate + L-Asparagine + tRNA(Asn) | cytosol | 6.3.5.6 | (gnl_DSMZ_unitig_0_quiver_consensus_3163446_3162106 or gnl_DSMZ_unitig_0_quiver_consensus_922326_923804) and gnl_DSMZ_unitig_0_quiver_consensus_923877_924740 | -